NAD Metabolism in Lactobacillus amylovorus 30SC
Subsystem of EMBL GEMs Lactobacillus amylovorus 30SC, a genome-scale metabolic model of Lactobacillus amylovorus 30SC. It holds 4 reactions and 2 genes.
The model file names no subsystems; reactions are grouped by the subsystem or pathway that their identifiers have in BiGG, VMH, KEGG or MetaCyc, so a group may be only a fragment of its pathway.

- H2O + NMN → Phosphate + N Ribosylnicotinamide C11H15N2O5 in the cytosol. Nicotinamide ribonucleotide phosphohydrolase (EC 3.1.3.5), encoded by WP_013641545.1 or WP_013641820.1.
- Phosphate + N Ribosylnicotinamide C11H15N2O5 ⇌ H+ + Nicotinamide + Alpha-D-Ribose 1-phosphate in the cytosol. Purine nucleoside phosphorylase (EC 2.4.2.1), no gene assigned.
- ATP + Nicotinate D-ribonucleoside → ADP + H+ + Nicotinate D-ribonucleotide in the cytosol. Nicotinate D-ribonucleotide synthase (ATP) (EC 2.7.1.173), encoded by WP_013641545.1 or WP_013641820.1.
- H2O + Nicotinate D-ribonucleotide → Phosphate + Nicotinate D-ribonucleoside in the cytosol. 5'-nucleotidase (EC 3.1.3.5), no gene assigned.